One subsystem of GCF_000154205.1_ASM15420v1_genomic (zimmmermann-kogadeeva-group/GEMsembler), a genome-scale metabolic model of an organism or community that the file does not name: 4 reactions and 2 genes.

1. L-methionine methanethiol-lyase (deaminating;2-oxobutanoate-forming), EC 4.4.1.11
   H2O + L-Methionine -> NH3 + MTTL + 2-Oxobutyrate  (cytosol)
   Genes: NZ_DS362240.1_216256_217530 or NZ_DS362242.1_22140_23432

2. Selenomethionine methanethiol-lyase (deaminating), EC 4.4.1.11
   H2O + Selenomethionine <-> NH3 + 2-Oxobutyrate + Methaneselenol  (cytosol)
   Genes: NZ_DS362240.1_216256_217530 or NZ_DS362242.1_22140_23432

3. L-methionine methanethiol-lyase, EC 4.4.1.11
   L-Methionine <-> MTTL + 2-Aminobut-2-enoate  (cytosol)
   Genes: NZ_DS362240.1_216256_217530 or NZ_DS362242.1_22140_23432

4. 2-Aminobut-2-enoate aminohydrolase (spontaneous), EC 4.4.1.11
   H2O + 2-Aminobut-2-enoate -> NH3 + 2-Oxobutyrate  (cytosol)
   Genes: NZ_DS362240.1_216256_217530 or NZ_DS362242.1_22140_23432

Subsystem: seleno-amino acid detoxification and volatilization III